One subsystem of AGORA2 Lactococcus garvieae I113, a genome-scale metabolic model of Lactococcus garvieae I113, version 2.01: 5 reactions and 13 genes.
Reactions are grouped by the subsystem they have in other AGORA2 strains.

1. CDP-3,6-dideoxy-D-glucose 2-epimerase
   CDP-3,6-dideoxy-D-glucose ⇌ CDP-3,6-dideoxy-D-mannose  (cytoplasm)
   Genes: C267_RS0109930 or WP_017370205.1 or C267_RS0109925

2. Glucose-1-Phosphate Thymidylyltransferase, EC 2.7.7.24
   dTTP + D-Glucose 1-phosphate + proton → dTDP-glucose(2-) + Diphosphate  (cytoplasm)
   Genes: WP_017368718.1 or C267_RS0101480

3. DTDPglucose 4, 6-Dehydratase, EC 4.2.1.46
   dTDP-glucose(2-) → dTDP-4-dehydro-6-deoxy-alpha-D-glucose(2-) + Water  (cytoplasm)
   Genes: C267_RS0101495 or WP_017368721.1

4. ADP:D-ribose-5-phosphate adenylyltransferase
   ADP + proton + alpha-D-Ribose 5-phosphate ⇌ ADPribose + hydrogenphosphate  (cytoplasm)
   Genes: C267_RS0101590 or WP_017368740.1 or WP_017369165.1 or C267_RS0104100

5. ATP:D-ribose-5-phosphate 1-phosphotransferase
   ATP + alpha-D-Ribose 5-phosphate ⇌ ADP + proton + D-Ribose 1,5-bisphosphate  (cytoplasm)
   Genes: C267_RS0100260 or WP_017368509.1

Subsystem: Nucleotide sugar metabolism